Pathway: Cysteine and methionine metabolism - Ralstonia solanacearum Po82
KEGG pathway rsn00270
Organism: Ralstonia solanacearum Po82 (Prokaryotes > Bacteria > Betaproteobacteria > Ralstonia)
Derived from the reference map by orthology, which does not show that the pathway is active here.
Class: Metabolism > Amino acid metabolism

Cysteine and methionine are sulfur-containing amino acids. Cysteine is synthesized from serine through different pathways in different organism groups. In bacteria and plants, cysteine is converted from serine (via acetylserine) by transfer of hydrogen sulfide. In animals, methionine-derived homocysteine is used as sulfur source and its condensation product with serine (cystathionine) is converted to cysteine. Cysteine is metabolized to pyruvate in multiple routes. Methionine is an essential amino acid, which animals cannot synthesize. In bacteria and plants, methionine is synthesized from aspartate. S-Adenosylmethionine (SAM), synthesized from methionine and ATP, is a methyl group donor in many important transfer reactions including DNA methylation for regulation of gene expression. SAM may also be used to regenerate methionine in the methionine salvage pathway.

Cysteine biosynthesis, serine => cysteine (module M00021, complete in this genome)
(1) L-Serine <=> O-Acetyl-L-serine. L-Serine + Acetyl-CoA <=> O-Acetyl-L-serine + CoA (R00586, EC 2.3.1.30). Catalysed by serine O-acetyltransferase: cysE2 (RSPO_c02209).
(2) O-Acetyl-L-serine + Hydrogen sulfide => L-Cysteine. O-Acetyl-L-serine + Hydrogen sulfide <=> L-Cysteine + Acetate (R00897, EC 2.5.1.47). Catalysed by cysteine synthase: cysK (RSPO_m00290).

Methionine biosynthesis, aspartate => homoserine => methionine (module M00017, partly present)
(1) L-Aspartate => 4-Phospho-L-aspartate. ATP + L-Aspartate <=> ADP + 4-Phospho-L-aspartate (R00480, EC 2.7.2.4). Catalysed by aspartate kinase: lysC (RSPO_c02200).
(2) 4-Phospho-L-aspartate => L-Aspartate 4-semialdehyde. L-Aspartate 4-semialdehyde + Orthophosphate + NADP+ <=> 4-Phospho-L-aspartate + NADPH + H+ (R02291, EC 1.2.1.11). Catalysed by aspartate-semialdehyde dehydrogenase: asd (RSPO_c01452).
(3) L-Aspartate 4-semialdehyde <=> L-Homoserine. L-Homoserine + NAD+ <=> L-Aspartate 4-semialdehyde + NADH + H+ (R01773, EC 1.1.1.3). Catalysed by homoserine dehydrogenase: hom (RSPO_c02029). Alternatively: L-Homoserine + NADP+ <=> L-Aspartate 4-semialdehyde + NADPH + H+ (R01775, EC 1.1.1.3). Catalysed by homoserine dehydrogenase: hom.
(4) L-Homoserine <=> O-Succinyl-L-homoserine. Succinyl-CoA + L-Homoserine <=> CoA + O-Succinyl-L-homoserine (R01777, EC 2.3.1.46). Catalysed by homoserine O-acetyltransferase/O-succinyltransferase: metX (RSPO_m00541), metX (RSPO_c03336).
(5) O-Succinyl-L-homoserine => L-Cystathionine. Reaction R03260. No gene is listed for this step.
(6) From the product of step 3: L-Homoserine => O-Phospho-L-homoserine. Reaction R01771. No gene is listed for this step.
(7) O-Phospho-L-homoserine => L-Cystathionine. Reaction R13363. No gene is listed for this step.
(8) L-Cystathionine => L-Homocysteine. L-Cystathionine + H2O <=> L-Homocysteine + Ammonia + Pyruvate (R01286, EC 4.4.1.13). Catalysed by cysteine-S-conjugate beta-lyase: metC (RSPO_c01721), metC (RSPO_m00961); cysteine-S-conjugate beta-lyase: RSPO_m01624.
(9) L-Homocysteine => L-Methionine. 5-Methyltetrahydrofolate + L-Homocysteine <=> Tetrahydrofolate + L-Methionine (R00946, EC 2.1.1.13). Catalysed by 5-methyltetrahydrofolate--homocysteine methyltransferase: metHa (RSPO_c03110), RSPO_c03111. Alternatively: 5-Methyltetrahydropteroyltri-L-glutamate + L-Homocysteine <=> Tetrahydropteroyltri-L-glutamate + L-Methionine (R04405, EC 2.1.1.14). Catalysed by 5-methyltetrahydropteroyltriglutamate--homocysteine methyltransferase: metE (RSPO_m01011).

Methionine degradation (module M00035, partly present)
(1) L-Methionine => S-Adenosyl-L-methionine. Orthophosphate + Diphosphate + S-Adenosyl-L-methionine <=> ATP + L-Methionine + H2O (R00177, EC 2.5.1.6). Catalysed by S-adenosylmethionine synthetase: metK (RSPO_c03230).
(2) S-Adenosyl-L-methionine => S-Adenosyl-L-homocysteine. Reaction R04858. No gene is listed for this step.
(3) S-Adenosyl-L-homocysteine => L-Homocysteine. S-Adenosyl-L-homocysteine + H2O <=> Adenosine + L-Homocysteine (R00192, EC 3.13.2.1). Catalysed by adenosylhomocysteinase: ahcY (RSPO_c03264).
(4) L-Serine + L-Homocysteine => L-Cystathionine. Reaction R01290. No gene is listed for this step.

Further reactions
S-Adenosyl-L-methionine => S-Adenosylmethioninamine. S-Adenosyl-L-methionine + H+ <=> S-Adenosylmethioninamine + CO2 (R00178, EC 4.1.1.50). Catalysed by S-adenosylmethionine decarboxylase: speD (RSPO_m00705).
S-Adenosylmethioninamine => 5'-Methylthioadenosine. S-Adenosylmethioninamine + Putrescine <=> 5'-Methylthioadenosine + Spermidine (R01920, EC 2.5.1.16). Catalysed by spermidine synthase: speE2 (RSPO_m00695).
5'-Methylthioadenosine => 5-Methylthio-D-ribose. 5'-Methylthioadenosine + H2O <=> Adenine + 5-Methylthio-D-ribose (R01401, EC 3.2.2.9). Catalysed by adenosylhomocysteine nucleosidase: pfs (RSPO_c00063).
5'-Methylthioadenosine => S-Methyl-5-thio-D-ribose 1-phosphate. 5'-Methylthioadenosine + Orthophosphate <=> Adenine + S-Methyl-5-thio-D-ribose 1-phosphate (R01402, EC 2.4.2.28). Catalysed by purine-nucleoside/S-methyl-5'-thioadenosine phosphorylase / adenosine deaminase: RSPO_c01709.
4-Methylthio-2-oxobutanoic acid => L-Methionine. 4-Methylthio-2-oxobutanoic acid + L-Glutamate <=> L-Methionine + 2-Oxoglutarate (R07396, EC 2.6.1.57). Catalysed by aromatic-amino-acid transaminase: tyrB (RSPO_c02359).
S-Adenosyl-L-homocysteine => S-Ribosyl-L-homocysteine. S-Adenosyl-L-homocysteine + H2O <=> S-Ribosyl-L-homocysteine + Adenine (R00194, EC 3.2.2.9). Catalysed by adenosylhomocysteine nucleosidase: pfs.
Methanethiol => L-Methionine. O-Acetyl-L-homoserine + Methanethiol <=> L-Methionine + Acetate (R00651, EC 2.5.1.49). Catalysed by O-acetylhomoserine (thiol)-lyase: metY (RSPO_m01572), metY (RSPO_c01636).
5'-Methylthioadenosine => 5'-S-Methyl-5'-thioinosine. 5'-Methylthioadenosine + H2O <=> 5'-S-Methyl-5'-thioinosine + Ammonia (R09660, EC 3.5.4.31). Catalysed by 5-methylthioadenosine/S-adenosylhomocysteine deaminase: atzB (RSPO_m00324).
S-Adenosyl-L-methionine => N-Acyl-L-homoserine lactone + 5'-Methylthioadenosine. Acyl-[acyl-carrier protein] + S-Adenosyl-L-methionine <=> Acyl-carrier protein + 5'-Methylthioadenosine + N-Acyl-L-homoserine lactone (R08940, EC 2.3.1.184). Catalysed by acyl homoserine lactone synthase: solI (RSPO_c00170).
S-Inosyl-L-homocysteine => S-Adenosyl-L-homocysteine. S-Adenosyl-L-homocysteine + H2O <=> S-Inosyl-L-homocysteine + Ammonia (R00193, EC 3.5.4.28). Catalysed by 5-methylthioadenosine/S-adenosylhomocysteine deaminase: atzB.
L-Homoserine => O-Acetyl-L-homoserine. Acetyl-CoA + L-Homoserine <=> CoA + O-Acetyl-L-homoserine (R01776, EC 2.3.1.31). Catalysed by homoserine O-acetyltransferase/O-succinyltransferase: metX.
O-Acetyl-L-homoserine => L-Homocysteine. O-Acetyl-L-homoserine + Hydrogen sulfide <=> L-Homocysteine + Acetate (R01287, EC 2.5.1.49). Catalysed by O-acetylhomoserine (thiol)-lyase: metY.
O-Acetyl-L-homoserine => L-Homocysteine. O-Acetyl-L-homoserine + Thiosulfate + Thioredoxin + H+ <=> L-Homocysteine + Sulfite + Thioredoxin disulfide + Acetate (R02026). Catalysed by O-acetylhomoserine (thiol)-lyase: metY.
2-Oxobutanoate <=> (S)-2-Aminobutanoate. (S)-2-Aminobutanoate + 2-Oxoglutarate <=> 2-Oxobutanoate + L-Glutamate (R10991, EC 2.6.1.42). Catalysed by branched-chain amino acid aminotransferase: ilvE2 (RSPO_m00526), ilvE (RSPO_c02796).
(S)-2-Aminobutanoate => gamma-L-Glutamyl-L-2-aminobutyrate. ATP + L-Glutamate + (S)-2-Aminobutanoate <=> ADP + Orthophosphate + gamma-L-Glutamyl-L-2-aminobutyrate (R10993, EC 6.3.2.2). Catalysed by glutamate---cysteine ligase: RSPO_c03060.
gamma-L-Glutamyl-L-2-aminobutyrate => Ophthalmate. ATP + gamma-L-Glutamyl-L-2-aminobutyrate + Glycine <=> ADP + Orthophosphate + Ophthalmate (R10994, EC 6.3.2.3). Catalysed by glutathione synthase: gshB (RSPO_c03059).
L-Cysteine <=> Pyruvate. L-Cysteine + H2O <=> Hydrogen sulfide + Pyruvate + Ammonia (R00782, EC 4.4.1.13). Catalysed by cysteine-S-conjugate beta-lyase: metC; cysteine-S-conjugate beta-lyase: RSPO_m01624.
3-Sulfino-L-alanine => 3-Sulfinylpyruvate. 3-Sulfino-L-alanine + 2-Oxoglutarate <=> 3-Sulfinylpyruvate + L-Glutamate (R02619, EC 2.6.1.1). Catalysed by aspartate aminotransferase: aatA1 (RSPO_m00774).
Mercaptopyruvate => Pyruvate. Mercaptopyruvate + Thioredoxin <=> Hydrogen sulfide + Pyruvate + Thioredoxin disulfide (R03105, EC 2.8.1.2). Catalysed by thiosulfate/3-mercaptopyruvate sulfurtransferase: sseA (RSPO_c01204).
L-Cysteine <=> Mercaptopyruvate. L-Cysteine + 2-Oxoglutarate <=> Mercaptopyruvate + Glutamate (R00896, EC 2.6.1.1). Catalysed by aspartate aminotransferase: aatA1.
L-Cysteate <=> 3-Sulfopyruvate. L-Cysteate + 2-Oxoglutarate <=> 3-Sulfopyruvate + L-Glutamate (R02433, EC 2.6.1.1). Catalysed by aspartate aminotransferase: aatA1.
L-Cystine => Thiocysteine. L-Cystine + H2O <=> Pyruvate + Ammonia + Thiocysteine (R02408, EC 4.4.1.13). Catalysed by cysteine-S-conjugate beta-lyase: metC; cysteine-S-conjugate beta-lyase: RSPO_m01624.
L-Serine => Dehydroalanine. L-Serine <=> Dehydroalanine + H2O (R00590, EC 4.3.1.17). Catalysed by L-serine dehydratase: sdaA (RSPO_c00159).
O-Phospho-L-serine <=> 3-Phosphonooxypyruvate. O-Phospho-L-serine + 2-Oxoglutarate <=> 3-Phosphonooxypyruvate + L-Glutamate (R04173, EC 2.6.1.52). Catalysed by phosphoserine aminotransferase: serC (RSPO_c02455).
3-Phosphonooxypyruvate <=> 3-Phospho-D-glycerate. 3-Phospho-D-glycerate + NAD+ <=> 3-Phosphonooxypyruvate + NADH + H+ (R01513, EC 1.1.1.95). Catalysed by D-3-phosphoglycerate dehydrogenase / 2-oxoglutarate reductase: serA (RSPO_c03349).
O-Phospho-L-serine => L-Cysteine. O-Phospho-L-serine + Hydrogen sulfide <=> L-Cysteine + Orthophosphate (R07274, EC 2.5.1.47). Catalysed by cysteine synthase: cysK.
1-Aminocyclopropane-1-carboxylate => 2-Oxobutanoate. 1-Aminocyclopropane-1-carboxylate + H2O <=> 2-Oxobutanoate + Ammonia (R00997, EC 3.5.99.7). Catalysed by 1-aminocyclopropane-1-carboxylate deaminase: acdS (RSPO_m00987).
O-Acetyl-L-serine => S-Sulfo-L-cysteine. O-Acetyl-L-serine + Thiosulfate <=> S-Sulfo-L-cysteine + Acetate (R03132, EC 2.5.1.144). Catalysed by S-sulfo-L-cysteine synthase (O-acetyl-L-serine-dependent): cysM (RSPO_c02440).
(2R)-3-Sulfolactate <=> 3-Sulfopyruvate. (2R)-3-Sulfolactate + NAD+ <=> 3-Sulfopyruvate + NADH + H+ (R07136, EC 1.1.1.37). Catalysed by malate dehydrogenase: mdh (RSPO_c01440).

Modules complete in this genome
Cysteine biosynthesis, serine => cysteine (M00021)
